Nicotinate and nicotinamide metabolism in Campylobacter upsaliensis
Subsystem of 28080.85 (emmamglass/Bacterial_Pathogens_GENRE_Database), a genome-scale metabolic model of Campylobacter upsaliensis. It holds 12 reactions and 12 genes.
The model file names no subsystems; reactions are grouped by the subsystem or pathway that their identifiers have in BiGG, VMH, KEGG or MetaCyc, so a group may be only a fragment of its pathway.
Gene identifiers with a prefix, such as saga:M5M_19155, appear to be sequence matches in KEGG and can belong to other species.

1. Quinolinate Synthase, EC 2.5.1.72
   Glycerone-phosphate + Iminoaspartate → Quinolinate + 2 H2O + Phosphate + H+  (cytosol)
   Genes: saga:M5M_19155

2. Nicotinamide ribonucleotide phosphohydrolase, EC 3.1.3.5
   H2O + Nicotinamide ribonucleotide ⇌ N-Ribosylnicotinamide + Phosphate  (cytosol)
   Genes: cux:CUP3940_0523 or bpum:BW16_04740

3. N-Ribosylnicotinamide:orthophosphate ribosyltransferase, EC 2.4.2.1
   Phosphate + N-Ribosylnicotinamide ⇌ H+ + Nicotinamide + Ribose 1-phosphate  (cytosol)
   Genes: myt:MYE_03645

4. Nicotinamidase, EC 3.5.1.19, 3.5.1.4
   Nicotinamide + H2O ⇌ NH3 + Niacin  (cytosol)
   Genes: cpel:CPEL_0209

5. Nicotinate Phosphoribosyltransferase, EC 2.4.2.11
   PPi + Nicotinate ribonucleotide ⇌ Niacin + PRPP  (cytosol)
   Genes: cux:CUP3940_0146 or aaxa:NCTC10138_01451

6. Nicotinate D-ribonucleoside:orthophosphate ribosyltransferase, EC 2.4.2.1
   Nicotinate D-ribonucleoside + Phosphate ⇌ H+ + Niacin + Ribose 1-phosphate  (cytosol)
   Genes: myt:MYE_03645

7. Rxnbwi-19.X, EC 2.7.1.23
   ATP + NAD ⇌ NADP + ADP + H+  (cytosol)
   Genes: cux:CUP3940_0842

8. Atp:Nicotinamide-Nucleotide Adenylyltransferase, Nucleus, EC 2.7.7.1, 2.7.7.18
   ATP + Nicotinamide ribonucleotide ⇌ NAD + PPi  (cytosol)
   Genes: cux:CUP3940_1516 or chyo:CHH_0329

9. Nicotinamide-D-ribonucleotide amidohydrolase, EC 3.5.1.42
   H2O + Nicotinamide ribonucleotide ⇌ NH3 + Nicotinate ribonucleotide  (cytosol)
   Genes: cux:CUP3940_0433

10. Nicotinate D-ribonucleotide phosphohydrolase, EC 3.1.3.5
   Nicotinate ribonucleotide + H2O → Nicotinate D-ribonucleoside + Phosphate  (cytosol)
   Genes: cux:CUP3940_0523 or bpum:BW16_04740

11. Atp:Nicotinamide-Nucleotide Adenylyltransferase, Nucleus, EC 2.7.7.1, 2.7.7.18
   ATP + Nicotinate ribonucleotide → Deamido-NAD + PPi  (cytosol)
   Genes: cux:CUP3940_1516 or chyo:CHH_0329

12. Nad(+) Synthetase, EC 6.3.1.5, 6.3.5.1
   ATP + NH3 + Deamido-NAD → NAD + PPi + AMP + 2 H+  (cytosol)
   Genes: cux:CUP3940_0498

Genes: saga:M5M_19155, cux:CUP3940_0523, bpum:BW16_04740, cux:CUP3940_0146, aaxa:NCTC10138_01451, cux:CUP3940_0842, cux:CUP3940_1516, chyo:CHH_0329, cux:CUP3940_0433, cpel:CPEL_0209, cux:CUP3940_0498, myt:MYE_03645